One subsystem of Clostridium difficile CD196 (cgj-tang/MAMBO_MCMC_run), a genome-scale metabolic model of Clostridioides difficile CD196: 3 reactions and 4 genes.
The model file names no subsystems; reactions are grouped by the subsystem or pathway that their identifiers have in BiGG, VMH, KEGG or MetaCyc, so a group may be only a fragment of its pathway.

1. 2 dehydropantoate 2 reductase, EC 1.1.1.169
   2-Dehydropantoate + proton + Nicotinamide adenine dinucleotide phosphate - reduced <-> Nicotinamide adenine dinucleotide phosphate + (R)-Pantoate  (cytosol)
   Genes: 645462.11.peg.205 or 645462.11.peg.1501

2. Phosphopantetheine adenylyltransferase (EC 2.7.7.3)
   ATP + proton + Pantetheine 4'-phosphate -> Dephospho-CoA + Diphosphate  (cytosol)
   Genes: 645462.11.peg.2550

3. (R)-4-Phosphopantothenate:L-cysteine ligase EC:6.3.2.5
   D-4'-Phosphopantothenate + CTP + L-cysteine -> N-((R)-4-Phosphopantothenoyl)-L-cysteine + CMP + proton + Diphosphate  (cytosol)
   Genes: 645462.11.peg.2581

Genes: 645462.11.peg.205, 645462.11.peg.1501, 645462.11.peg.2550, 645462.11.peg.2581

Subsystem: COA SYNTHESIS